Alanine, aspartate and glutamate metabolism in an organism or community that the file does not name
Subsystem of model_Formicicum_model (pg42876/Formicicum_project), a genome-scale metabolic model of an organism or community that the file does not name. It holds 11 reactions and 25 genes.

reaction | equation | compartment | EC | gene rule | PMID
2 ATP + Ammonia + CO2 + H2O => 2 ADP + Orthophosphate + Carbamoyl phosphate | Ammonia + CO2 + 2 ATP + H2O → 2 ADP + Orthophosphate + Carbamoyl phosphate | cytoplasmic | 6.3.4.16 | A994_09733 | -
Carbamoyl phosphate + L-Aspartate => Orthophosphate + N-Carbamoyl-L-aspartate | L-Aspartate + Carbamoyl phosphate → N-Carbamoyl-L-aspartate + Orthophosphate | cytoplasmic | 2.1.3.2 | pyrB | -
L-Aspartate + H2O + Oxygen => Oxaloacetate + Ammonia + Hydrogen peroxide | Oxygen + L-Aspartate + H2O → Ammonia + Hydrogen peroxide + Oxaloacetate | cytoplasmic | 1.4.3.2, 1.4.3.16 | sdhA | -
L-Aspartate + 2-Oxoglutarate <=> Oxaloacetate + L-Glutamate | L-Aspartate + 2-Oxoglutarate ⇌ Oxaloacetate + L-Glutamate | cytoplasmic | 2.6.1.1 | A994_06171 | -
L-Glutamate + NADP+ + H2O <=> 2-Oxoglutarate + Ammonia + NADPH + H+ | NADP+ + L-Glutamate + H2O ⇌ NADPH + Ammonia + 2-Oxoglutarate + H+ | cytoplasmic | 1.4.1.4, 1.4.1.3, 1.4.1.13 | A994_08441 or A994_05285 or A994_09251 | -
2 L-Glutamate + NADP+ <=> L-Glutamine + 2-Oxoglutarate + NADPH + H+ | NADP+ + 2 L-Glutamate ⇌ L-Glutamine + NADPH + 2-Oxoglutarate + H+ | cytoplasmic | 1.4.1.13 | A994_09251 or A994_08441 or A994_05285 | -
2 ATP + L-Glutamine + HCO3- + H2O => 2 ADP + Orthophosphate + L-Glutamate + Carbamoyl phosphate | L-Glutamine + 2 ATP + HCO3- + H2O → 2 ADP + Orthophosphate + L-Glutamate + Carbamoyl phosphate | cytoplasmic | 6.3.5.5 | A994_09803 or A994_09798 | -
ATP + L-Glutamate + Ammonia => ADP + Orthophosphate + L-Glutamine | Ammonia + ATP + L-Glutamate → L-Glutamine + ADP + Orthophosphate | cytoplasmic | 6.3.1.2 | A994_02540 | -
L-Glutamine + D-Fructose 6-phosphate <=> L-Glutamate + D-Glucosamine 6-phosphate | L-Glutamine + D-Fructose 6-phosphate ⇌ D-Glucosamine 6-phosphate + L-Glutamate | cytoplasmic | 2.6.1.16 | A994_11906 or A994_11837 | -
L-Glutamine + H2O => L-Glutamate + Ammonia | L-Glutamine + H2O → Ammonia + L-Glutamate | cytoplasmic | 4.3.3.6, 6.3.5.13, 1.4.1.14, 1.4.1.13, 3.5.1.2, 4.3.2.10, 6.3.4.2, 1.4.7.1, 3.5.1.38, 6.3.5.2, 6.3.5.5, 6.3.5.4 | A994_10524 or A994_10689 or A994_01955 or A994_08406 or A994_08441 or A994_10524 or A994_01330 or A994_01955 or A994_05200 or A994_10554 or A994_08461 or A994_05195 or pyrG or A994_09251 or A994_09798 or A994_08131 or A994_05285 or A994_10529 or A994_09803 or A994_08461 | -
L-Alanine + Glyoxylate <=> Pyruvate + Glycine | Glyoxylate + L-Alanine ⇌ Glycine + Pyruvate | cytoplasmic | 2.6.1.44 | A994_08306 | -

Genes: A994_08441, A994_05285, A994_09251, A994_09733, A994_02540, A994_09803, A994_09798, A994_11906, A994_11837, sdhA, A994_06171, A994_08306, A994_10524, A994_10689, A994_01955, A994_08406, A994_01330, A994_05200, A994_10554, A994_08461, A994_05195, pyrG, A994_08131, A994_10529, pyrB